# Sulfur cycle - Mycetohabitans rhizoxinica
KEGG pathway brh01320
Organism: Mycetohabitans rhizoxinica (Prokaryotes > Bacteria > Betaproteobacteria > Mycetohabitans)
The steps and any description are KEGG's general ones. This genome's genes are matched to them by orthology.
Class: Pathway map

Reactions:
Sulfate => Adenylyl sulfate. ATP + Sulfate <=> Diphosphate + Adenylyl sulfate (R00529, EC 2.7.7.4). Catalysed by sulfate adenylyltransferase subunit 1: RBRH_03155; sulfate adenylyltransferase subunit 2: RBRH_03156.
3'-Phosphoadenylyl sulfate => Sulfite. Thioredoxin + 3'-Phosphoadenylyl sulfate <=> Thioredoxin disulfide + Sulfite + Adenosine 3',5'-bisphosphate (R02021, EC 1.8.4.8). Catalysed by phosphoadenosine phosphosulfate reductase: RBRH_03157.
Sulfite => Hydrogen sulfide. Hydrogen sulfide + 3 NADP+ + 3 H2O <=> Sulfite + 3 NADPH + 3 H+ (R00858, EC 1.8.1.2). Catalysed by sulfite reductase (NADPH) hemoprotein beta-component: RBRH_03159.
